Model Exported from COBRA Toolbox (emilpaulitz/PCM): Vitamin B6 metabolism
Organism: an organism or community that the file does not name
9 reactions and 3 genes.

reaction | equation | compartment | EC | gene rule | PMID
R00277: pyridoxamine-5'-phosphate:oxygen oxidoreductase (deaminating) | H2O, water + O2, oxygen + H+, proton + Pyridoxamine phosphate => Ammonia + Hydrogen peroxide + Pyridoxal phosphate | chloroplast | 1.4.3.5 | At5g49970 | -
R00173: pyridoxal-5'-phosphate phosphohydrolase | H2O, water + Pyridoxal phosphate <=> Orthophosphate + 2 H+, proton + Pyridoxal | chloroplast | 3.1.3.74 | At2g33255 | -
R01708: pyridoxine:NADP+ 4-oxidoreductase | NADP+ + Pyridoxine <=> NADPH + H+, proton + Pyridoxal | chloroplast | 1.1.1.65 | At5g53580 | -
R00174: ATP:pyridoxal 5'-phosphotransferase | Adenosine 5-triphosphate + H+, proton + Pyridoxal => Adenosine 5-diphosphate + Pyridoxal phosphate | chloroplast | 2.7.1.35 | - | -
R01909: ATP:pyridoxine 5'-phosphotransferase | Adenosine 5-triphosphate + H+, proton + Pyridoxine => Adenosine 5-diphosphate + Pyridoxine phosphate | chloroplast | 2.7.1.35 | - | -
R00278: pyridoxine 5'-phosphate:oxygen oxidoreductase | O2, oxygen + Pyridoxine phosphate => Hydrogen peroxide + Pyridoxal phosphate | chloroplast | 1.4.3.5 | At5g49970 | -
R01911: pyridoxine-5'-phosphate phosphohydrolase | H2O, water + Pyridoxine phosphate => Orthophosphate + 2 H+, proton + Pyridoxine | chloroplast | 3.1.3.74 | - | -
R02493: ATP:pyridoxal 5'-phosphotransferase | Adenosine 5-triphosphate + H+, proton + Pyridoxamine => Adenosine 5-diphosphate + Pyridoxamine phosphate | chloroplast | 2.7.1.35 | - | -
R01710: pyridoxamine:oxygen oxidoreductase (deaminating) | H2O, water + O2, oxygen + H+, proton + Pyridoxamine <=> Ammonia + Hydrogen peroxide + Pyridoxal | chloroplast | 1.4.3.5 | At5g49970 | -